# Biosynthesis of secondary metabolites - Mycteria americana (wood stork) (part 1 of 2)
KEGG pathway mame01110
Organism: Mycteria americana (wood stork) (Eukaryotes > Animals > Birds > other Neoaves)
The steps and any description are KEGG's general ones. This genome's genes are matched to them by orthology.
Only part of this genome's gene assignments is listed here.
Class: Pathway map

Heme biosynthesis, animals and fungi, glycine => heme (module M00868, complete in this genome)
Step 1: Glycine <=> 5-Aminolevulinate. Succinyl-CoA + Glycine <=> 5-Aminolevulinate + CoA + CO2 (R00830, EC 2.3.1.37). Catalysed by 5-aminolevulinate synthase: ALAS1 (142415757).
Step 2: 5-Aminolevulinate <=> Porphobilinogen. 2 5-Aminolevulinate <=> Porphobilinogen + 2 H2O (R00036, EC 4.2.1.24). Catalysed by porphobilinogen synthase: ALAD (142418097).
Step 3: Porphobilinogen <=> Hydroxymethylbilane. 4 Porphobilinogen + H2O <=> Hydroxymethylbilane + 4 Ammonia (R00084, EC 2.5.1.61). Catalysed by hydroxymethylbilane synthase: HMBS (142418766).
Step 4: Hydroxymethylbilane <=> Uroporphyrinogen III. Hydroxymethylbilane <=> Uroporphyrinogen III + H2O (R03165, EC 4.2.1.75). Catalysed by uroporphyrinogen-III synthase: UROS (142411080).
Step 5: Uroporphyrinogen III <=> Coproporphyrinogen III. Uroporphyrinogen III <=> Coproporphyrinogen III + 4 CO2 (R03197, EC 4.1.1.37). Catalysed by uroporphyrinogen decarboxylase: UROD (142412811).
Step 6: Coproporphyrinogen III <=> Protoporphyrinogen IX. Coproporphyrinogen III + Oxygen <=> Protoporphyrinogen IX + 2 CO2 + 2 H2O (R03220, EC 1.3.3.3). Catalysed by coproporphyrinogen III oxidase: CPOX (142415329).
Step 7: Protoporphyrinogen IX <=> Protoporphyrin. Protoporphyrinogen IX + 3 Oxygen <=> Protoporphyrin + 3 Hydrogen peroxide (R03222, EC 1.3.3.4). Catalysed by protoporphyrinogen/coproporphyrinogen III oxidase: PPOX (142420616).
Step 8: Protoporphyrin <=> Heme. Protoporphyrin + Fe2+ <=> Heme + 2 H+ (R00310, EC 4.98.1.1). Catalysed by protoporphyrin/coproporphyrin ferrochelatase: FECH (142402994).

C5 isoprenoid biosynthesis, mevalonate pathway (module M00095, complete in this genome)
Step 1: Acetyl-CoA <=> Acetoacetyl-CoA. 2 Acetyl-CoA <=> CoA + Acetoacetyl-CoA (R00238, EC 2.3.1.16, 2.3.1.9). Catalysed by acetyl-CoA C-acetyltransferase: ACAT1 (142404322), ACAT2 (142408491); acetyl-CoA acyltransferase 2: ACAA2 (142402923); acetyl-CoA acyltransferase: HADHB (142407898); acetyl-CoA acyltransferase 1: ACAA1 (142405242).
Step 2: Acetoacetyl-CoA + Acetyl-CoA <=> (S)-3-Hydroxy-3-methylglutaryl-CoA. (S)-3-Hydroxy-3-methylglutaryl-CoA + CoA <=> Acetyl-CoA + H2O + Acetoacetyl-CoA (R01978, EC 2.3.3.10). Catalysed by hydroxymethylglutaryl-CoA synthase: HMGCS2 (142413175), HMGCS1 (142421532).
Step 3: (S)-3-Hydroxy-3-methylglutaryl-CoA <=> (R)-Mevalonate. (R)-Mevalonate + CoA + 2 NADP+ <=> (S)-3-Hydroxy-3-methylglutaryl-CoA + 2 NADPH + 2 H+ (R02082, EC 1.1.1.34). Catalysed by hydroxymethylglutaryl-CoA reductase (NADPH): HMGCR (142421597).
Step 4: (R)-Mevalonate <=> (R)-5-Phosphomevalonate. ATP + (R)-Mevalonate <=> ADP + (R)-5-Phosphomevalonate (R02245, EC 2.7.1.36). Catalysed by mevalonate kinase: MVK (142416327).
Step 5: (R)-5-Phosphomevalonate <=> (R)-5-Diphosphomevalonate. ATP + (R)-5-Phosphomevalonate <=> ADP + (R)-5-Diphosphomevalonate (R03245, EC 2.7.4.2). Catalysed by phosphomevalonate kinase: PMVK (142420649).
Step 6: (R)-5-Diphosphomevalonate <=> Isopentenyl diphosphate. ATP + (R)-5-Diphosphomevalonate <=> ADP + Orthophosphate + Isopentenyl diphosphate + CO2 (R01121, EC 4.1.1.33). Catalysed by diphosphomevalonate decarboxylase: MVD (142414153).
Step 7: Isopentenyl diphosphate <=> Dimethylallyl diphosphate (R01123, EC 5.3.3.2). Catalysed by isopentenyl-diphosphate Delta-isomerase: IDI1 (142405297).

C10-C20 isoprenoid biosynthesis, non-plant eukaryotes (module M00367, complete in this genome)
Step 1: Dimethylallyl diphosphate + Isopentenyl diphosphate <=> Geranyl diphosphate. Dimethylallyl diphosphate + Isopentenyl diphosphate <=> Diphosphate + Geranyl diphosphate (R01658, EC 2.5.1.1). Catalysed by farnesyl diphosphate synthase: FDPS (142420787); geranylgeranyl diphosphate synthase, type III: GGPS1 (142407003).
Step 2: Geranyl diphosphate + Isopentenyl diphosphate <=> trans,trans-Farnesyl diphosphate. Geranyl diphosphate + Isopentenyl diphosphate <=> Diphosphate + trans,trans-Farnesyl diphosphate (R02003, EC 2.5.1.10). Catalysed by farnesyl diphosphate synthase: FDPS; geranylgeranyl diphosphate synthase, type III: GGPS1.
Step 3: trans,trans-Farnesyl diphosphate + Isopentenyl diphosphate <=> Geranylgeranyl diphosphate. trans,trans-Farnesyl diphosphate + Isopentenyl diphosphate <=> Diphosphate + Geranylgeranyl diphosphate (R02061, EC 2.5.1.29). Catalysed by geranylgeranyl diphosphate synthase, type III: GGPS1.

Ergocalciferol biosynthesis, FPP => ergosterol/ergocalciferol (module M00102, partly present)
Step 1: trans,trans-Farnesyl diphosphate <=> Presqualene diphosphate. 2 trans,trans-Farnesyl diphosphate <=> Diphosphate + Presqualene diphosphate (R00702, EC 2.5.1.21). Catalysed by farnesyl-diphosphate farnesyltransferase: FDFT1 (142407946).
Step 2: Presqualene diphosphate <=> Squalene. Presqualene diphosphate + NADPH + H+ <=> Diphosphate + Squalene + NADP+ (R02872, EC 2.5.1.21). Catalysed by farnesyl-diphosphate farnesyltransferase: FDFT1.
Step 3: Squalene <=> (S)-2,3-Epoxysqualene. Squalene + Oxygen + [Reduced NADPH---hemoprotein reductase] <=> (S)-2,3-Epoxysqualene + [Oxidized NADPH---hemoprotein reductase] + H2O (R02874, EC 1.14.14.17). Catalysed by squalene monooxygenase: SQLE (142406400).
Step 4: (S)-2,3-Epoxysqualene <=> Lanosterol (R03199, EC 5.4.99.7). Catalysed by lanosterol synthase: LSS (142414460).
Step 5: Lanosterol <=> 4,4-Dimethyl-5alpha-cholesta-8,14,24-trien-3beta-ol. Lanosterol + 3 [Reduced NADPH---hemoprotein reductase] + 3 Oxygen <=> 4,4-Dimethyl-5alpha-cholesta-8,14,24-trien-3beta-ol + Formate + 3 [Oxidized NADPH---hemoprotein reductase] + 4 H2O (R05640, EC 1.14.14.154). Catalysed by sterol 14alpha-demethylase: CYP51A1 (142405410).
Step 6: 4,4-Dimethyl-5alpha-cholesta-8,14,24-trien-3beta-ol <=> 14-Demethyllanosterol. 14-Demethyllanosterol + NADP+ <=> 4,4-Dimethyl-5alpha-cholesta-8,14,24-trien-3beta-ol + NADPH + H+ (R05639, EC 1.3.1.70). Catalysed by Delta14-sterol reductase (lamin-B receptor): LBR (142407244).
Step 7: 14-Demethyllanosterol <=> 4alpha-Methylzymosterol-4-carboxylate. 14-Demethyllanosterol + 6 Ferrocytochrome b5 + 3 Oxygen + 6 H+ <=> 4alpha-Methylzymosterol-4-carboxylate + 6 Ferricytochrome b5 + 4 H2O (R07509, EC 1.14.18.9). Catalysed by methylsterol monooxygenase: MSMO1 (142409163).
Step 8: 4alpha-Methylzymosterol-4-carboxylate <=> 3-Keto-4-methylzymosterol. 4alpha-Methylzymosterol-4-carboxylate + NADP+ <=> 3-Keto-4-methylzymosterol + NADPH + H+ + CO2 (R07494, EC 1.1.1.170). Catalysed by sterol-4alpha-carboxylate 3-dehydrogenase (decarboxylating): NSDHL (142415194).
Step 9: 3-Keto-4-methylzymosterol <=> 4alpha-Methylzymosterol. 3-Keto-4-methylzymosterol + NADPH + H+ <=> 4alpha-Methylzymosterol + NADP+ (R07495, EC 1.1.1.270). Catalysed by 17beta-estradiol 17-dehydrogenase / 3beta-hydroxysteroid 3-dehydrogenase: HSD17B7 (142412597).
Step 10: 4alpha-Methylzymosterol <=> 4alpha-Carboxy-5alpha-cholesta-8,24-dien-3beta-ol. 4alpha-Methylzymosterol + 6 Ferrocytochrome b5 + 3 Oxygen + 6 H+ <=> 4alpha-Carboxy-5alpha-cholesta-8,24-dien-3beta-ol + 6 Ferricytochrome b5 + 4 H2O (R12403, EC 1.14.18.9). Catalysed by methylsterol monooxygenase: MSMO1.
Step 11: 4alpha-Carboxy-5alpha-cholesta-8,24-dien-3beta-ol <=> Zymosterone. 4alpha-Carboxy-5alpha-cholesta-8,24-dien-3beta-ol + NADP+ <=> Zymosterone + NADPH + H+ + CO2 (R12404, EC 1.1.1.170). Catalysed by sterol-4alpha-carboxylate 3-dehydrogenase (decarboxylating): NSDHL.
Step 12: Zymosterone <=> Zymosterol. Zymosterone + NADPH + H+ <=> Zymosterol + NADP+ (R12405, EC 1.1.1.270). Catalysed by 17beta-estradiol 17-dehydrogenase / 3beta-hydroxysteroid 3-dehydrogenase: HSD17B7.
Step 13: Zymosterol <=> Fecosterol. Reaction R04427.
Step 14: Fecosterol => Episterol. Reaction R07497.
Step 15: Episterol <=> 5-Dehydroepisterol. Episterol + 2 Ferrocytochrome b5 + Oxygen + 2 H+ <=> 5-Dehydroepisterol + 2 Ferricytochrome b5 + 2 H2O (R07491, EC 1.14.19.20). Catalysed by Delta7-sterol 5-desaturase: SC5D (142418840).
Step 16: 5-Dehydroepisterol <=> Ergosta-5,7,22,24(28)-tetraen-3beta-ol. Reaction R07506.
Step 17: Ergosta-5,7,22,24(28)-tetraen-3beta-ol <=> Ergosterol. Reaction R05641.
Step 18: Ergosterol => Vitamin D2. Ergosterol + hn <=> Vitamin D2 (R03677). Non-enzymatic.

Photorespiration (module M00532, partly present)
Step 1: D-Ribulose 1,5-bisphosphate <=> 2-Phosphoglycolate + 3-Phospho-D-glycerate. Reaction R03140.
Step 2: 2-Phosphoglycolate <=> Glycolate. 2-Phosphoglycolate + H2O <=> Glycolate + Orthophosphate (R01334, EC 3.1.3.18). Catalysed by phosphoglycolate phosphatase: PGP (142416038).
Step 3: Glycolate + Oxygen <=> Glyoxylate + Hydrogen peroxide (R00475, EC 1.1.3.15). Catalysed by (S)-2-hydroxy-acid oxidase: HAO2 (142404785), HAO1 (142407847).
Step 4: Hydrogen peroxide <=> Oxygen. 2 Hydrogen peroxide <=> Oxygen + 2 H2O (R00009, EC 1.11.1.6). Catalysed by catalase: CAT (142410076).
Step 5: From the product of step 3: Glyoxylate + L-Glutamate <=> 2-Oxoglutarate + Glycine. Glycine + 2-Oxoglutarate <=> Glyoxylate + L-Glutamate (R00372, EC 2.6.1.44). Catalysed by alanine-glyoxylate transaminase / (R)-3-amino-2-methylpropionate-pyruvate transaminase: AGXT2 (142421786); alanine-glyoxylate transaminase / serine-glyoxylate transaminase / serine-pyruvate transaminase: AGXT (142413087).
* Alternative to step 5: Glyoxylate => Glycine. L-Alanine + Glyoxylate <=> Pyruvate + Glycine (R00369, EC 2.6.1.44). Catalysed by alanine-glyoxylate transaminase / (R)-3-amino-2-methylpropionate-pyruvate transaminase: AGXT2; alanine-glyoxylate transaminase / serine-glyoxylate transaminase / serine-pyruvate transaminase: AGXT.
Step 6: Glycine <=> L-Serine. 5,10-Methylenetetrahydrofolate + Glycine + H2O <=> Tetrahydrofolate + L-Serine (R00945, EC 2.1.2.1). Catalysed by glycine hydroxymethyltransferase: SHMT1 (142416223), SHMT2 (142421071).
Step 7: L-Serine + Glyoxylate <=> Hydroxypyruvate + Glycine (R00588, EC 2.6.1.45). Catalysed by alanine-glyoxylate transaminase / serine-glyoxylate transaminase / serine-pyruvate transaminase: AGXT.
Step 8: Hydroxypyruvate <=> D-Glycerate. D-Glycerate + NAD+ <=> Hydroxypyruvate + NADH + H+ (R01388, EC 1.1.1.81). Catalysed by glyoxylate/hydroxypyruvate reductase: GRHPR (142421558). Alternatively: D-Glycerate + NADP+ <=> Hydroxypyruvate + NADPH + H+ (R01392, EC 1.1.1.79, 1.1.1.81). Catalysed by glyoxylate/hydroxypyruvate reductase: GRHPR.
Step 9: D-Glycerate <=> 3-Phospho-D-glycerate. Reaction R01514.
Step 10: From the product of step 7: Glycine <=> Ammonia. Glycine + Tetrahydrofolate + NAD+ <=> 5,10-Methylenetetrahydrofolate + Ammonia + CO2 + NADH + H+ (R01221, EC 1.4.1.27). Catalysed by glycine cleavage system P protein (glycine dehydrogenase): GLDC (142421939); dihydrolipoyl dehydrogenase: DLD (142404965); glycine cleavage system T protein (aminomethyltransferase): AMT (142415423); glycine cleavage system H protein: GCSH (142414040).

Glyoxylate cycle (module M00012, partly present)
Step 1: Acetyl-CoA + Oxaloacetate <=> Citrate. Citrate + CoA <=> Acetyl-CoA + H2O + Oxaloacetate (R00351, EC 2.3.3.1). Catalysed by citrate synthase: CS (142421022).
Step 2: Citrate <=> cis-Aconitate. Citrate <=> cis-Aconitate + H2O (R01325, EC 4.2.1.3). Catalysed by aconitate hydratase: ACO2 (142408930), ACO1 (142421765).
Step 3: cis-Aconitate <=> Isocitrate. Isocitrate <=> cis-Aconitate + H2O (R01900, EC 4.2.1.3). Catalysed by aconitate hydratase: ACO2, ACO1.
Step 4: Isocitrate <=> Glyoxylate. Reaction R00479.
Step 5: Acetyl-CoA + Glyoxylate => (S)-Malate. Reaction R00472 or R00473 then R10612.
Step 6: (S)-Malate <=> Oxaloacetate. (S)-Malate + NAD+ <=> Oxaloacetate + NADH + H+ (R00342, EC 1.1.1.37). Catalysed by malate dehydrogenase: MDH1 (142407374); malate dehydrogenase: MDH2 (142417358).

Ornithine-ammonia cycle (module M00978, partly present)
Step 1: Ammonia <=> L-Glutamine. ATP + L-Glutamate + Ammonia <=> ADP + Orthophosphate + L-Glutamine (R00253, EC 6.3.1.2). Catalysed by glutamine synthetase: GLUL (142412536), 142418188.
Step 2: L-Glutamine <=> Carbamoyl phosphate. 2 ATP + L-Glutamine + HCO3- + H2O <=> 2 ADP + Orthophosphate + L-Glutamate + Carbamoyl phosphate (R00575, EC 6.3.5.5). Catalysed by carbamoyl-phosphate synthase / aspartate carbamoyltransferase / dihydroorotase: CAD (142407875).
Step 3: Carbamoyl phosphate <=> L-Citrulline. Carbamoyl phosphate + L-Ornithine <=> Orthophosphate + L-Citrulline (R01398, EC 2.1.3.3). Catalysed by ornithine carbamoyltransferase: OTC (142404881).
Step 4: L-Citrulline <=> N-(L-Arginino)succinate. ATP + L-Citrulline + L-Aspartate <=> AMP + Diphosphate + N-(L-Arginino)succinate (R01954, EC 6.3.4.5). Catalysed by argininosuccinate synthase: ASS1 (142418049).
Step 5: N-(L-Arginino)succinate <=> L-Arginine. Reaction R01086.
Step 6: L-Arginine <=> CO2 + Ammonia. Reaction R13308.

Further reactions
* Obtusifoliol <=> 4alpha-Methyl-5alpha-ergosta-8,14,24(28)-trien-3beta-ol. Obtusifoliol + 3 [Reduced NADPH---hemoprotein reductase] + 3 Oxygen <=> 4alpha-Methyl-5alpha-ergosta-8,14,24(28)-trien-3beta-ol + Formate + 3 [Oxidized NADPH---hemoprotein reductase] + 4 H2O (R05731, EC 1.14.14.154). Catalysed by sterol 14alpha-demethylase: CYP51A1.
* 4alpha-Methylfecosterol <=> 24-Methylenelophenol (R07484, EC 5.3.3.5). Catalysed by cholestenol Delta-isomerase: EBP (142404103).
* Delta7-Avenasterol <=> 5-Dehydroavenasterol. Delta7-Avenasterol + 2 Ferrocytochrome b5 + Oxygen + 2 H+ <=> 5-Dehydroavenasterol + 2 Ferricytochrome b5 + 2 H2O (R07486, EC 1.14.19.20). Catalysed by Delta7-sterol 5-desaturase: SC5D.
* 5-Dehydroavenasterol <=> Isofucosterol (R07487, EC 1.3.1.21). Catalysed by 7-dehydrocholesterol reductase: DHCR7 (142410091).
* Isofucosterol <=> beta-Sitosterol. Isofucosterol + NADPH + H+ <=> beta-Sitosterol + NADP+ (R07488, EC 1.3.1.-). Catalysed by Delta24-sterol reductase: DHCR24 (142412909).
* 5-Dehydroepisterol <=> 24-Methylenecholesterol (R07492, EC 1.3.1.21). Catalysed by 7-dehydrocholesterol reductase: DHCR7.
* 24-Methylenecholesterol <=> Campesterol. 24-Methylenecholesterol + NADPH + H+ <=> Campesterol + NADP+ (R07493, EC 1.3.1.-). Catalysed by Delta24-sterol reductase: DHCR24.
* OPC8-CoA <=> trans-2-Enoyl-OPC8-CoA. OPC8-CoA + FAD <=> trans-2-Enoyl-OPC8-CoA + FADH2 (R07888, EC 1.3.3.6). Catalysed by acyl-CoA oxidase: ACOX3 (142408919), ACOX1 (142417951).
* 3-Oxo-OPC8-CoA <=> OPC6-CoA. OPC6-CoA + Acetyl-CoA <=> CoA + 3-Oxo-OPC8-CoA (R07891, EC 2.3.1.16). Catalysed by acetyl-CoA acyltransferase 1: ACAA1.
* OPC6-CoA <=> trans-2-Enoyl-OPC6-CoA. OPC6-CoA + FAD <=> trans-2-Enoyl-OPC6-CoA + FADH2 (R07892, EC 1.3.3.6). Catalysed by acyl-CoA oxidase: ACOX3, ACOX1.
* 3-Oxo-OPC6-CoA <=> OPC4-CoA. OPC4-CoA + Acetyl-CoA <=> CoA + 3-Oxo-OPC6-CoA (R07895, EC 2.3.1.16). Catalysed by acetyl-CoA acyltransferase 1: ACAA1.
* OPC4-CoA <=> trans-2-Enoyl-OPC4-CoA. OPC4-CoA + FAD <=> trans-2-Enoyl-OPC4-CoA + FADH2 (R07896, EC 1.3.3.6). Catalysed by acyl-CoA oxidase: ACOX3, ACOX1.
* 3-Oxo-OPC4-CoA <=> (+)-7-Isojasmonic acid CoA. (+)-7-Isojasmonic acid CoA + Acetyl-CoA <=> CoA + 3-Oxo-OPC4-CoA (R07899, EC 2.3.1.16). Catalysed by acetyl-CoA acyltransferase 1: ACAA1.
* 3-Methyl-2-oxobutanoic acid <=> L-Valine. L-Valine + 2-Oxoglutarate <=> 3-Methyl-2-oxobutanoic acid + L-Glutamate (R01214, EC 2.6.1.42). Catalysed by branched-chain amino acid aminotransferase: BCAT1 (142411675).
* (S)-3-Methyl-2-oxopentanoic acid <=> L-Isoleucine. L-Isoleucine + 2-Oxoglutarate <=> (S)-3-Methyl-2-oxopentanoic acid + L-Glutamate (R02199, EC 2.6.1.42). Catalysed by branched-chain amino acid aminotransferase: BCAT1.
* L-Glutamate <=> L-Glutamyl-tRNA(Glu). tRNA(Glu) + L-Glutamate + ATP <=> L-Glutamyl-tRNA(Glu) + Diphosphate + AMP (R05578, EC 6.1.1.17). Catalysed by glutamyl-tRNA synthetase: EARS2 (142416182); bifunctional glutamyl/prolyl-tRNA synthetase: EPRS1 (142407219).
* alpha-D-Sedoheptulopyranose 7-phosphate <=> 2-epi-5-epi-Valiolone. alpha-D-Sedoheptulopyranose 7-phosphate <=> 2-epi-5-epi-Valiolone + Orthophosphate (R10937, EC 4.2.3.152). Catalysed by 2-epi-5-epi-valiolone synthase: 142415400.
* FMN <=> FAD. ATP + FMN <=> Diphosphate + FAD (R00161, EC 2.7.7.2). Catalysed by FAD synthetase: FLAD1 (142420758).
* 4-Hydroxybenzoate + all-trans-Polyprenyl diphosphate <=> 4-Hydroxy-3-polyprenylbenzoate. all-trans-Polyprenyl diphosphate + 4-Hydroxybenzoate <=> 4-Hydroxy-3-polyprenylbenzoate + Diphosphate (R05000, EC 2.5.1.39). Catalysed by 4-hydroxybenzoate polyprenyltransferase: COQ2 (142409407).
* 2-Methoxy-6-all-trans-polyprenyl-1,4-benzoquinol <=> 5-Methoxy-2-methyl-3-(all-trans-polyprenyl)benzene-1,4-diol. S-Adenosyl-L-methionine + 2-Methoxy-6-all-trans-polyprenyl-1,4-benzoquinol <=> S-Adenosyl-L-homocysteine + 5-Methoxy-2-methyl-3-(all-trans-polyprenyl)benzene-1,4-diol (R09737, EC 2.1.1.201). Catalysed by 2-methoxy-6-polyprenyl-1,4-benzoquinol methylase: COQ5 (142416430).
* D-Mannose 6-phosphate <=> D-Mannose 1-phosphate (R01818, EC 5.4.2.8). Catalysed by phosphomannomutase: PMM1 (142408910), PMM2 (142415923).
* D-Mannose 1-phosphate <=> GDP-mannose. GTP + D-Mannose 1-phosphate <=> Diphosphate + GDP-mannose (R00885, EC 2.7.7.13). Catalysed by mannose-1-phosphate guanylyltransferase: GMPPA (142414518), GMPPB (142415682).
* L-Methionine <=> S-Adenosyl-L-methionine. Orthophosphate + Diphosphate + S-Adenosyl-L-methionine <=> ATP + L-Methionine + H2O (R00177, EC 2.5.1.6). Catalysed by S-adenosylmethionine synthetase: MAT1A (142411370), MAT2B (142413616), MAT2A (142420162), 142421776.
* L-Tryptophan <=> Tryptamine. L-Tryptophan <=> Tryptamine + CO2 (R00685, EC 4.1.1.105, 4.1.1.28). Catalysed by aromatic-L-amino-acid/L-tryptophan decarboxylase: DDC (142406719).
* Amylose <=> Starch (R02110, EC 2.4.1.18). Catalysed by 1,4-alpha-glucan branching enzyme: GBE1 (142416652).
* L-Aspartate <=> beta-Alanine. L-Aspartate <=> beta-Alanine + CO2 (R00489, EC 4.1.1.15). Catalysed by glutamate decarboxylase: GAD2 (142406572), GAD1 (142414433).
* dTDP-glucose <=> dTDP-4-oxo-6-deoxy-D-glucose. dTDP-glucose <=> dTDP-4-oxo-6-deoxy-D-glucose + H2O (R06513, EC 4.2.1.46). Catalysed by dTDP-glucose 4,6-dehydratase: TGDS (142421787).
* Phenylpyruvate <=> L-Phenylalanine. L-Phenylalanine + 2-Oxoglutarate <=> Phenylpyruvate + L-Glutamate (R00694, EC 2.6.1.1, 2.6.1.5). Catalysed by tyrosine aminotransferase: TAT (142413696), 142413698; aspartate aminotransferase, cytoplasmic: GOT1 (142411223); aspartate aminotransferase, mitochondrial: GOT2 (142413837).
* 24-Methylenecholesterol <=> 24-epi-Campesterol. 24-Methylenecholesterol + NADPH + H+ <=> 24-epi-Campesterol + NADP+ (R11096, EC 1.3.1.-). Catalysed by Delta24-sterol reductase: DHCR24.
* trans,trans-Farnesyl diphosphate <=> ditrans,polycis-Polyprenyl diphosphate. trans,trans-Farnesyl diphosphate + n Isopentenyl diphosphate <=> ditrans,polycis-Polyprenyl diphosphate + n Diphosphate (R05556, EC 2.5.1.87). Catalysed by ditrans,polycis-polyprenyl diphosphate synthase: DHDDS (142419302); dehydrodolichyl diphosphate syntase complex subunit NUS1: NUS1 (142408296).
* trans,trans-Farnesyl diphosphate <=> all-trans-Decaprenyl diphosphate. trans,trans-Farnesyl diphosphate + 7 Isopentenyl diphosphate <=> all-trans-Decaprenyl diphosphate + 7 Diphosphate (R09249, EC 2.5.1.91). Catalysed by decaprenyl-diphosphate synthase subunit 2: PDSS2 (142408231).
* trans,trans-Farnesyl diphosphate <=> S-Farnesyl protein. trans,trans-Farnesyl diphosphate + Protein-cysteine <=> S-Farnesyl protein + Diphosphate (R09844, EC 2.5.1.58). Catalysed by protein farnesyltransferase subunit beta: FNTB (142410005); protein farnesyltransferase/geranylgeranyltransferase type-1 subunit alpha: FNTA (142421811).
* S-Farnesyl protein <=> Protein C-terminal S-farnesyl-L-cysteine. S-Farnesyl protein + H2O <=> Protein C-terminal S-farnesyl-L-cysteine + Peptide (R09845, EC 3.4.24.84). Catalysed by STE24 endopeptidase: ZMPSTE24 (142419358); intramembrane prenyl-peptidase: RCE1 (142421460).
* Protein C-terminal S-farnesyl-L-cysteine <=> Protein C-terminal S-farnesyl-L-cysteine methyl ester. S-Adenosyl-L-methionine + Protein C-terminal S-farnesyl-L-cysteine <=> S-Adenosyl-L-homocysteine + Protein C-terminal S-farnesyl-L-cysteine methyl ester (R04496, EC 2.1.1.100). Catalysed by protein-S-isoprenylcysteine O-methyltransferase: ICMT (142418649).
* Farnesylcysteine <=> 2-trans,6-trans-Farnesal. Farnesylcysteine + Oxygen + H2O <=> 2-trans,6-trans-Farnesal + L-Cysteine + Hydrogen peroxide (R09562, EC 1.8.3.5, 1.8.3.6). Catalysed by prenylcysteine oxidase / farnesylcysteine lyase: PCYOX1 (142420200).
* Lanosterol <=> 4,4-Dimethyl-5alpha-cholesta-8,14,24-trien-3beta-ol. Lanosterol + 6 Reduced ferredoxin + 6 H+ + 3 Oxygen <=> 4,4-Dimethyl-5alpha-cholesta-8,14,24-trien-3beta-ol + Formate + 6 Oxidized ferredoxin + 4 H2O (R12323, EC 1.14.15.36). Catalysed by sterol 14alpha-demethylase: CYP51A1.
* Zymosterol <=> 5alpha-Cholest-8-en-3beta-ol. Zymosterol + NADPH + H+ <=> 5alpha-Cholest-8-en-3beta-ol + NADP+ (R07498, EC 1.3.1.72). Catalysed by Delta24-sterol reductase: DHCR24.
* Acetyl-CoA + Oxaloacetate <=> Citrate. ATP + Citrate + CoA <=> ADP + Orthophosphate + Acetyl-CoA + Oxaloacetate (R00352, EC 2.3.3.8). Catalysed by ATP citrate (pro-S)-lyase: ACLY (142419862).
* Acetyl-CoA <=> Malonyl-CoA. ATP + Acetyl-CoA + HCO3- <=> ADP + Orthophosphate + Malonyl-CoA (R00742, EC 6.4.1.2). Catalysed by acetyl-CoA carboxylase / biotin carboxylase 2: ACACB (142416698); acetyl-CoA carboxylase / biotin carboxylase 1: ACACA (142417512).
* Acetaldehyde <=> Acetate. Acetaldehyde + NAD+ + H2O <=> Acetate + NADH + H+ (R00710, EC 1.2.1.3). Catalysed by aldehyde dehydrogenase (NAD+): ALDH16A1 (142403233), ALDH2 (142416479), 142417284; aldehyde dehydrogenase family 9 member A1: ALDH9A1 (142412541); aldehyde dehydrogenase family 7 member A1: ALDH7A1 (142421913).
* Acetate <=> Acetyl-CoA. ATP + Acetate + CoA <=> AMP + Diphosphate + Acetyl-CoA (R00235, EC 6.2.1.1). Catalysed by acetyl-CoA synthetase: ACSS1 (142407308), 142410521, ACSS2 (142416842).
* Propanoyl-CoA + Acetyl-CoA <=> 2-Methylacetoacetyl-CoA. Propanoyl-CoA + Acetyl-CoA <=> CoA + 2-Methylacetoacetyl-CoA (R00927, EC 2.3.1.16). Catalysed by acetyl-CoA acyltransferase 2: ACAA2; acetyl-CoA acyltransferase: HADHB; acetyl-CoA acyltransferase 1: ACAA1.
* cis-beta-D-Glucosyl-2-hydroxycinnamate <=> cis-2-Hydroxycinnamate. cis-beta-D-Glucosyl-2-hydroxycinnamate + H2O <=> cis-2-Hydroxycinnamate + D-Glucose (R04998, EC 3.2.1.21). Catalysed by beta-glucosidase: 142419541; beta-glucosidase: 142409214.
* Acetaldehyde <=> Acetate. Acetaldehyde + NADP+ + H2O <=> Acetate + NADPH + H+ (R00711, EC 1.2.1.5). Catalysed by aldehyde dehydrogenase (NAD(P)+): 142409997.
* Very-long-chain acyl-CoA + Malonyl-CoA <=> Very-long-chain 3-oxoacyl-CoA. Very-long-chain acyl-CoA + Malonyl-CoA <=> Very-long-chain 3-oxoacyl-CoA + CO2 + CoA (R10825, EC 2.3.1.199). Catalysed by elongation of very long chain fatty acids protein 6: ELOVL6 (142409347); elongation of very long chain fatty acids protein 2: ELOVL2 (142406683); elongation of very long chain fatty acids protein 5: ELOVL5 (142408089); elongation of very long chain fatty acids protein 4: ELOVL4 (142407672), 142412766; elongation of very long chain fatty acids protein 7: ELOVL7 (142422037).
* 4-Hydroxybenzoate + all-trans-Nonaprenyl diphosphate <=> 3-Nonaprenyl-4-hydroxybenzoate. all-trans-Nonaprenyl diphosphate + 4-Hydroxybenzoate <=> Diphosphate + 3-Nonaprenyl-4-hydroxybenzoate (R07273, EC 2.5.1.39). Catalysed by 4-hydroxybenzoate polyprenyltransferase: COQ2.
* (9Z,12Z,15Z)-Octadecatrienoic acid <=> Stearidonic acid. (9Z,12Z,15Z)-Octadecatrienoic acid + Reduced acceptor + Oxygen <=> Stearidonic acid + Acceptor + 2 H2O (R07861, EC 1.14.19.-). Catalysed by acyl-CoA 6-desaturase (Delta-6 desaturase): 142410063.
* L-Aspartate <=> Oxaloacetate. L-Aspartate + 2-Oxoglutarate <=> Oxaloacetate + L-Glutamate (R00355, EC 2.6.1.1). Catalysed by aspartate aminotransferase, cytoplasmic: GOT1; aspartate aminotransferase, mitochondrial: GOT2.
* Pyruvate <=> Phosphoenolpyruvate. ATP + Pyruvate <=> ADP + Phosphoenolpyruvate (R00200, EC 2.7.1.40). Catalysed by pyruvate kinase: PKM (142411543).
* Pyruvate <=> Acetyl-CoA. Pyruvate + CoA + NAD+ <=> Acetyl-CoA + CO2 + NADH + H+ (R00209, EC 1.2.1.104). Catalysed by pyruvate dehydrogenase E1 component subunit alpha: PDHA1 (142418965); pyruvate dehydrogenase E1 component subunit beta: PDHB (142415705); dihydrolipoyl dehydrogenase: DLD; pyruvate dehydrogenase E2 component (dihydrolipoyllysine-residue acetyltransferase): DLAT (142418885).
* Oxaloacetate <=> Phosphoenolpyruvate. GTP + Oxaloacetate <=> GDP + Phosphoenolpyruvate + CO2 (R00431, EC 4.1.1.32). Catalysed by phosphoenolpyruvate carboxykinase (GTP): 142403448, PCK1 (142417007).
* Oxaloacetate <=> Phosphoenolpyruvate. ITP + Oxaloacetate <=> IDP + Phosphoenolpyruvate + CO2 (R00726, EC 4.1.1.32). Catalysed by phosphoenolpyruvate carboxykinase (GTP): 142403448, PCK1.
* Sinapyl alcohol <=> Syringyl lignin (R03919, EC 1.11.1.7). Catalysed by peroxiredoxin 6: PRDX6 (142412576).
* 3,4-Dihydroxy-L-phenylalanine <=> Dopamine. 3,4-Dihydroxy-L-phenylalanine <=> Dopamine + CO2 (R02080, EC 4.1.1.28). Catalysed by aromatic-L-amino-acid/L-tryptophan decarboxylase: DDC.
* Dopamine <=> 3,4-Dihydroxyphenylacetaldehyde. Dopamine + H2O + Oxygen <=> 3,4-Dihydroxyphenylacetaldehyde + Ammonia + Hydrogen peroxide (R04300, EC 1.4.3.21). Catalysed by primary-amine oxidase: 142419711.
* L-Tyrosine <=> 3-(4-Hydroxyphenyl)pyruvate. L-Tyrosine + H2O + Oxygen <=> 3-(4-Hydroxyphenyl)pyruvate + Ammonia + Hydrogen peroxide (R00729, EC 1.4.3.2). Catalysed by L-amino-acid oxidase: IL4I1 (142421360).
* L-Tyrosine <=> 3,4-Dihydroxy-L-phenylalanine. L-Tyrosine + Oxygen <=> 3,4-Dihydroxy-L-phenylalanine + H2O (R00731, EC 1.14.18.1). Catalysed by tyrosinase: TYR (142404389).
* L-Tyrosine <=> 3-(4-Hydroxyphenyl)pyruvate. L-Tyrosine + 2-Oxoglutarate <=> 3-(4-Hydroxyphenyl)pyruvate + L-Glutamate (R00734, EC 2.6.1.1, 2.6.1.5). Catalysed by tyrosine aminotransferase: TAT, 142413698; aspartate aminotransferase, cytoplasmic: GOT1; aspartate aminotransferase, mitochondrial: GOT2.
* L-Tyrosine <=> Tyramine. L-Tyrosine <=> Tyramine + CO2 (R00736, EC 4.1.1.28). Catalysed by aromatic-L-amino-acid/L-tryptophan decarboxylase: DDC.
* Tyramine <=> Dopamine. Tyramine + Oxygen + NADH + H+ <=> Dopamine + NAD+ + H2O (R02383, EC 1.14.18.1). Catalysed by tyrosinase: TYR.
* L-Tyrosine <=> 3,4-Dihydroxy-L-phenylalanine. L-Tyrosine + Tetrahydrobiopterin + Oxygen <=> 3,4-Dihydroxy-L-phenylalanine + 4a-Hydroxytetrahydrobiopterin (R07212, EC 1.14.16.2). Catalysed by tyrosine 3-monooxygenase: TH (142409700), 142419537.
* Coniferyl alcohol <=> Guaiacyl lignin (R02596, EC 1.11.1.7). Catalysed by peroxiredoxin 6: PRDX6.
* 4-Coumaryl alcohol <=> p-Hydroxyphenyl lignin (R04007, EC 1.11.1.7). Catalysed by peroxiredoxin 6: PRDX6.
* Dimethylallyl diphosphate <=> tRNA containing 6-isopentenyladenosine. Dimethylallyl diphosphate + tRNA adenine <=> Diphosphate + tRNA containing 6-isopentenyladenosine (R01122, EC 2.5.1.75). Catalysed by tRNA dimethylallyltransferase: TRIT1 (142419378).
* Menaquinol <=> 2,3-Epoxymenaquinone. 2,3-Epoxymenaquinone + Gla protein + H2O <=> Menaquinol + Gla protein precursor + CO2 + Oxygen (R09991, EC 4.1.1.90). Catalysed by vitamin K-dependent gamma-carboxylase: GGCX (142420153).
* Menaquinone <=> 2,3-Epoxymenaquinone. 2,3-Epoxymenaquinone + Dithiothreitol <=> Menaquinone + Oxidized dithiothreitol + H2O (R09992, EC 1.17.4.4). Catalysed by vitamin-K-epoxide reductase (warfarin-sensitive): VKORC1 (142404206), VKORC1L1 (142417510).
* Phylloquinone <=> Vitamin K1 epoxide. Phylloquinone + Oxidized dithiothreitol + H2O <=> Vitamin K1 epoxide + Dithiothreitol (R03511, EC 1.17.4.4). Catalysed by vitamin-K-epoxide reductase (warfarin-sensitive): VKORC1, VKORC1L1.
* Phylloquinol <=> Vitamin K1 epoxide. Gla protein + Vitamin K1 epoxide + H2O <=> Gla protein precursor + Phylloquinol + CO2 + Oxygen (R05144, EC 4.1.1.90). Catalysed by vitamin K-dependent gamma-carboxylase: GGCX.
* L-Histidine <=> Histamine. L-Histidine <=> Histamine + CO2 (R01167, EC 4.1.1.22). Catalysed by histidine decarboxylase: HDC (142411731).
* 2-Oxoglutarate <=> Succinyl-CoA. 2-Oxoglutarate + CoA + NAD+ <=> Succinyl-CoA + CO2 + NADH + H+ (R08549, EC 1.2.1.105). Catalysed by 2-oxoglutarate dehydrogenase E1 component: OGDHL (142410951), OGDH (142420189); dihydrolipoyl dehydrogenase: DLD; 2-oxoglutarate dehydrogenase E2 component (dihydrolipoamide succinyltransferase): DLST (142410544).
* L-Glutamate <=> L-Glutamyl 5-phosphate. ATP + L-Glutamate <=> ADP + L-Glutamyl 5-phosphate (R00239, EC 2.7.2.11). Catalysed by delta-1-pyrroline-5-carboxylate synthetase: ALDH18A1 (142411046).
* Uroporphyrinogen I <=> Coproporphyrinogen I. Uroporphyrinogen I <=> Coproporphyrinogen I + 4 CO2 (R04972, EC 4.1.1.37). Catalysed by uroporphyrinogen decarboxylase: UROD.
* Coproporphyrinogen III <=> Coproporphyrin III. Coproporphyrinogen III + 3 Oxygen <=> Coproporphyrin III + 3 Hydrogen peroxide (R04178, EC 1.3.3.15). Catalysed by protoporphyrinogen/coproporphyrinogen III oxidase: PPOX.
* Heme <=> Biliverdin. Heme + 3 [Reduced NADPH---hemoprotein reductase] + 3 Oxygen <=> Biliverdin + CO + Fe2+ + 3 [Oxidized NADPH---hemoprotein reductase] + 3 H2O (R00311, EC 1.14.14.18). Catalysed by heme oxygenase 1: HMOX1 (142409850).
* Heme <=> Heme O. Heme + H2O + trans,trans-Farnesyl diphosphate <=> Heme O + Diphosphate (R07411, EC 2.5.1.141). Catalysed by heme o synthase: COX10 (142417972).
* 3-Phospho-D-glycerate <=> 3-Phospho-D-glyceroyl phosphate. ATP + 3-Phospho-D-glycerate <=> ADP + 3-Phospho-D-glyceroyl phosphate (R01512, EC 2.7.2.3). Catalysed by phosphoglycerate kinase: PGK1 (142415028).
* 3-Phospho-D-glycerate <=> 3-Phosphonooxypyruvate. 3-Phospho-D-glycerate + NAD+ <=> 3-Phosphonooxypyruvate + NADH + H+ (R01513, EC 1.1.1.95). Catalysed by D-3-phosphoglycerate dehydrogenase / 2-oxoglutarate reductase: PHGDH (142412582).
* L-Serine <=> Pyruvate. L-Serine <=> Pyruvate + Ammonia (R00220, EC 4.3.1.17, 4.3.1.19). Catalysed by threonine dehydratase: 142411361; L-serine/L-threonine ammonia-lyase: SDSL (142416633).
* L-Serine <=> O-Phospho-L-serine. O-Phospho-L-serine + H2O <=> L-Serine + Orthophosphate (R00582, EC 3.1.3.3). Catalysed by phosphoserine phosphatase: PSPH (142417479).
* O-Phospho-L-serine <=> 3-Phosphonooxypyruvate. O-Phospho-L-serine + 2-Oxoglutarate <=> 3-Phosphonooxypyruvate + L-Glutamate (R04173, EC 2.6.1.52). Catalysed by phosphoserine aminotransferase: PSAT1 (142421573).
* L-Serine <=> L-Cysteine. L-Serine + Hydrogen sulfide <=> L-Cysteine + H2O (R00891, EC 4.2.1.22). Catalysed by cystathionine beta-synthase: 142418020.
* L-Serine <=> L-Cystathionine. L-Serine + L-Homocysteine <=> L-Cystathionine + H2O (R01290, EC 4.2.1.22). Catalysed by cystathionine beta-synthase: 142418020.
* L-Cystathionine <=> L-Homocysteine. L-Cystathionine + H2O <=> L-Homocysteine + Ammonia + Pyruvate (R01286, EC 4.4.1.13). Catalysed by kynurenine---oxoglutarate transaminase / cysteine-S-conjugate beta-lyase / glutamine---phenylpyruvate transaminase: KYAT3 (142412723), KYAT1 (142418059).
* L-Homocysteine <=> L-Methionine. 5-Methyltetrahydrofolate + L-Homocysteine <=> Tetrahydrofolate + L-Methionine (R00946, EC 2.1.1.13). Catalysed by 5-methyltetrahydrofolate--homocysteine methyltransferase: MTR (142407010).
* 2-Oxo-5-methylthiopentanoic acid <=> Homomethionine. 2-Oxo-5-methylthiopentanoic acid + L-Amino acid <=> Homomethionine + 2-Oxo acid (R08622, EC 2.6.1.-). Catalysed by branched-chain amino acid aminotransferase: BCAT1.
* L-Homocysteine <=> L-Methionine. Betaine + L-Homocysteine <=> N,N-Dimethylglycine + L-Methionine (R02821, EC 2.1.1.5). Catalysed by betaine-homocysteine S-methyltransferase: 142402790.
* D-Glycerate <=> 2-Phospho-D-glycerate. D-Glycerate + ATP <=> 2-Phospho-D-glycerate + ADP (R08572, EC 2.7.1.165). Catalysed by glycerate 2-kinase: GLYCTK (142415482).
* 2-Phospho-D-glycerate <=> Phosphoenolpyruvate. 2-Phospho-D-glycerate <=> Phosphoenolpyruvate + H2O (R00658, EC 4.2.1.11). Catalysed by enolase 1/2/3: ENO2 (142413943), ENO1 (142418646); enolase 4: ENO4 (142411128).
* 2-Phospho-D-glycerate <=> 3-Phospho-D-glycerate (R01518, EC 5.4.2.11). Catalysed by 2,3-bisphosphoglycerate-dependent phosphoglycerate mutase: PGAM1 (142411208); bisphosphoglycerate/phosphoglycerate mutase: BPGM (142411414).
* Ammonia <=> L-Glutamine. L-Glutamine + H2O <=> L-Glutamate + Ammonia (R00256, EC 3.5.1.2, 6.3.5.5). Catalysed by glutaminase: GLS (142414297); carbamoyl-phosphate synthase / aspartate carbamoyltransferase / dihydroorotase: CAD.
* L-Proline <=> (S)-1-Pyrroline-5-carboxylate. L-Proline + NAD+ <=> (S)-1-Pyrroline-5-carboxylate + NADH + H+ (R01248, EC 1.5.1.2). Catalysed by pyrroline-5-carboxylate reductase: PYCR3 (142406456), PYCR1 (142418005).
* L-Proline <=> (S)-1-Pyrroline-5-carboxylate. L-Proline + NADP+ <=> (S)-1-Pyrroline-5-carboxylate + NADPH + H+ (R01251, EC 1.5.1.2). Catalysed by pyrroline-5-carboxylate reductase: PYCR3, PYCR1.
* L-Proline <=> (S)-1-Pyrroline-5-carboxylate. L-Proline + Quinone <=> (S)-1-Pyrroline-5-carboxylate + Hydroquinone (R01253, EC 1.5.5.2). Catalysed by proline dehydrogenase: PRODH (142416586).
* ATP + Glycerol <=> ADP + sn-Glycerol 3-phosphate (R00847, EC 2.7.1.30). Catalysed by glycerol kinase: GK (142418665).
* ATP + Glycerone <=> ADP + Glycerone phosphate (R01011, EC 2.7.1.29). Catalysed by triose/dihydroxyacetone kinase / FAD-AMP lyase (cyclizing): TKFC (142409998).
* ADP <=> ATP. ATP + H2O <=> ADP + Orthophosphate (R00086, EC 3.6.1.15, 3.6.1.5, 3.6.1.-). Catalysed by adenosinetriphosphatase: ENTPD2 (142418174); apyrase: ENTPD3 (142405597), ENTPD1 (142411926), ENTPD8 (142418158), 142418224, 142418272; nucleoside-triphosphatase: NTPCR (142406988).
* ATP + 1-Acylglycerol <=> ADP + 1-Acyl-sn-glycerol 3-phosphate (R02757, EC 2.7.1.94). Catalysed by acylglycerol kinase: AGK (142410635).
* Links 1-Acylglycerol and Glycerol. 1-Acylglycerol + H2O <=> Glycerol + Fatty acid (R01351, EC 3.1.1.23). Catalysed by acylglycerol lipase: MGLL (142415497).
* Links Glycerol and D-Glyceraldehyde. Glycerol + NAD+ <=> D-Glyceraldehyde + NADH + H+ (R01036, EC 1.1.1.21). Catalysed by aldehyde reductase: 142404719.
* Links D-Glyceraldehyde and D-Glycerate. D-Glyceraldehyde + NAD+ + H2O <=> D-Glycerate + NADH + H+ (R01752, EC 1.2.1.3). Catalysed by aldehyde dehydrogenase (NAD+): ALDH16A1, ALDH2, 142417284; aldehyde dehydrogenase family 9 member A1: ALDH9A1; aldehyde dehydrogenase family 7 member A1: ALDH7A1.
* Links Glycerol and Triacylglycerol. Glycerol + Fatty acid <=> Triacylglycerol (R01350, EC 3.1.1.34). Catalysed by lipoprotein lipase: LPL (142421675).
